A KEGG organism pathway
Organism: Rhodococcus sp. PD04 (Prokaryotes > Bacteria > Actinomycetota > Rhodococcus)
Genes are placed on KEGG's reference pathway by orthology. The organism may not use every step.
Only part of this genome's gene assignments is listed here.

[Reactions]
2-Aminomuconate semialdehyde => 2-Aminomuconate. 2-Aminomuconate semialdehyde + NAD+ + H2O <=> 2-Aminomuconate + H+ + NADH (R03889, EC 1.2.1.32). Catalysed by aminomuconate-semialdehyde/2-hydroxymuconate-6-semialdehyde dehydrogenase: U9J23_24765.
3-Hydroxyanthranilate => Cinnavalininate. 2 3-Hydroxyanthranilate + 4 Oxygen <=> Cinnavalininate + 2 Superoxide + 2 Hydrogen peroxide + 2 H+ (R02670, EC 1.11.1.21, 1.11.1.6). Catalysed by catalase: U9J23_00265, U9J23_00320, U9J23_01995; catalase-peroxidase: katG (U9J23_14760).
Indole-3-acetaldehyde => Indole-3-acetate. Indole-3-acetaldehyde + NAD+ + H2O <=> Indole-3-acetate + NADH + H+ (R02678, EC 1.2.1.3). Catalysed by aldehyde dehydrogenase (NAD+): U9J23_03940, U9J23_06340, U9J23_08050, U9J23_11820, U9J23_20595, U9J23_21120, U9J23_22895, U9J23_24630, U9J23_25890.
(Indol-3-yl)acetamide => Indole-3-acetate. (Indol-3-yl)acetamide + H2O <=> Indole-3-acetate + Ammonia (R03096, EC 3.5.1.4). Catalysed by amidase: U9J23_15070, U9J23_15600, U9J23_21880, U9J23_25095, U9J23_25275, U9J23_25790.
3-Indoleacetonitrile => (Indol-3-yl)acetamide. (Indol-3-yl)acetamide <=> 3-Indoleacetonitrile + H2O (R04020, EC 4.2.1.84). Catalysed by nitrile hydratase subunit alpha: nthA (U9J23_25775); nitrile hydratase subunit beta: nthB (U9J23_25770).
2-Oxoadipate => Glutaryl-CoA. 2-Oxoadipate + CoA + NAD+ <=> Glutaryl-CoA + CO2 + NADH + H+ (R01933, EC 1.2.1.-). Catalysed by dihydrolipoyl dehydrogenase: lpdA (U9J23_18535), lpdA (U9J23_24895).
Glutaryl-CoA => Crotonoyl-CoA. Glutaryl-CoA + Electron-transferring flavoprotein <=> Crotonoyl-CoA + Reduced electron-transferring flavoprotein + CO2 (R02488, EC 1.3.8.6). Catalysed by glutaryl-CoA dehydrogenase: U9J23_22620.
Crotonoyl-CoA => (S)-3-Hydroxybutanoyl-CoA. (S)-3-Hydroxybutanoyl-CoA <=> Crotonoyl-CoA + H2O (R03026, EC 4.2.1.17). Catalysed by enoyl-CoA hydratase: U9J23_08285, U9J23_15625; 3-hydroxyacyl-CoA dehydrogenase / enoyl-CoA hydratase / 3-hydroxybutyryl-CoA epimerase: U9J23_01810.
(S)-3-Hydroxybutanoyl-CoA => Acetoacetyl-CoA. (S)-3-Hydroxybutanoyl-CoA + NAD+ <=> Acetoacetyl-CoA + NADH + H+ (R01975, EC 1.1.1.35). Catalysed by 3-hydroxyacyl-CoA dehydrogenase / enoyl-CoA hydratase / 3-hydroxybutyryl-CoA epimerase: U9J23_01810.
Acetoacetyl-CoA => Acetyl-CoA. 2 Acetyl-CoA <=> CoA + Acetoacetyl-CoA (R00238, EC 2.3.1.9). Catalysed by acetyl-CoA C-acetyltransferase: U9J23_01805, U9J23_02890, U9J23_03075, U9J23_05410, U9J23_08070, U9J23_08545, U9J23_20500, U9J23_21105, U9J23_21385, U9J23_22715, U9J23_23560.
5-Hydroxyindoleacetaldehyde => 5-Hydroxyindoleacetate. 5-Hydroxyindoleacetaldehyde + NAD+ + H2O <=> 5-Hydroxyindoleacetate + H+ + NADH (R04903, EC 1.2.1.3). Catalysed by aldehyde dehydrogenase (NAD+): U9J23_03940, U9J23_06340, U9J23_08050, U9J23_11820, U9J23_20595, U9J23_21120, U9J23_22895, U9J23_24630, U9J23_25890.

Name of this pathway: Tryptophan metabolism - Rhodococcus sp. PD04
KEGG pathway rhpd00380
Class: Metabolism > Amino acid metabolism
